Metabolic pathways - Portunus trituberculatus (swimming crab) (part 7 of 10)
KEGG pathway ptru01100
Organism: Portunus trituberculatus (swimming crab) (Eukaryotes > Animals > other Arthropods > Crustaceans)
Projected from a reference pathway through KEGG orthologs, so not all of it need apply to this organism.

Further reactions:
P1,P4-Bis(5'-adenosyl)tetraphosphate <=> ATP. P1,P4-Bis(5'-adenosyl)tetraphosphate + H2O <=> ATP + AMP (R00184, EC 3.6.1.17). Catalysed by bis(5'-nucleosidyl)-tetraphosphatase: Apf (123503804).
ATP <=> AMP. ATP + H2O <=> AMP + Diphosphate (R00087, EC 3.6.1.9). Catalysed by ectonucleotide pyrophosphatase/phosphodiesterase family member 1/3: 123506094, 123506211, 123508636, 123509890, Tengl1, 123519569.
ATP <=> 3',5'-Cyclic AMP. ATP <=> 3',5'-Cyclic AMP + Diphosphate (R00089, EC 4.6.1.1). Catalysed by adenylate cyclase 1: 123510504; adenylate cyclase 2: 123501259, 123519945; adenylate cyclase 3: 123503561; adenylate cyclase 5: 123511448; adenylate cyclase 8: Adcy8; adenylate cyclase 9: Ac13E.
3',5'-Cyclic AMP <=> AMP. 3',5'-Cyclic AMP + H2O <=> AMP (R00191, EC 3.1.4.17, 3.1.4.53). Catalysed by cAMP-specific phosphodiesterase 4: dnc (123507691); dual 3',5'-cyclic-AMP and -GMP phosphodiesterase 11: Pde11, 123506489; calcium/calmodulin-dependent 3',5'-cyclic nucleotide phosphodiesterase: 123512049; cGMP-dependent 3',5'-cyclic phosphodiesterase: 123508661; high affinity cAMP-specific and IBMX-insensitive 3',5'-cyclic phosphodiesterase 8: 123503980; cAMP and cAMP-inhibited cGMP 3',5'-cyclic phosphodiesterase 10: 123504587; cGMP-inhibited 3',5'-cyclic phosphodiesterase A: 123509173.
dATP <=> dADP. dATP + Pyruvate <=> dADP + Phosphoenolpyruvate (R01138, EC 2.7.1.40). Catalysed by pyruvate kinase: 123511015.
dADP <=> dAMP. ATP + dAMP <=> ADP + dADP (R01547, EC 2.7.4.3). Catalysed by adenylate kinase: Ak1, Ak2; adenylate kinase: Ak6.
dAMP <=> Deoxyadenosine. dAMP + H2O <=> Deoxyadenosine + Orthophosphate (R02088, EC 3.1.3.5, 3.1.3.89). Catalysed by 5'-nucleotidase: 123513884, Nt5b; 5'-deoxynucleotidase: 123516419; 5'-nucleotidase: 123514214.
Deoxyadenosine <=> Deoxyinosine. Deoxyadenosine + H2O <=> Deoxyinosine + Ammonia (R02556, EC 3.5.4.4). Catalysed by adenosine deaminase: 123510591; adenosine deaminase CECR1: 123507998, 123508000.
Deoxyadenosine <=> Adenine. Deoxyadenosine + Orthophosphate <=> Adenine + 2-Deoxy-D-ribose 1-phosphate (R02557, EC 2.4.2.1). Catalysed by purine-nucleoside phosphorylase: 123510271.
Sulfite <=> Sulfate. Sulfite + Oxygen + H2O <=> Sulfate + Hydrogen peroxide (R00533, EC 1.8.3.1). Catalysed by sulfite oxidase: shop (123499622).
Hydrogen sulfide <=> S-Sulfanylglutathione. Hydrogen sulfide + Glutathione + Quinone <=> S-Sulfanylglutathione + Hydroquinone (R11929, EC 1.8.5.8). Catalysed by eukaryotic sulfide quinone oxidoreductase: 123507919, 123507920.
S-Sulfanylglutathione <=> Sulfite. S-Sulfanylglutathione + Oxygen + H2O <=> Glutathione + Sulfite (R08678, EC 1.13.11.18). Catalysed by sulfur dioxygenase: 123512857.
Cob(I)yrinate a,c diamide <=> Adenosyl cobyrinate a,c diamide. Cob(I)yrinate a,c diamide + ATP <=> Adenosyl cobyrinate a,c diamide + Triphosphate (R05220, EC 2.5.1.17). Catalysed by cob(I)alamin adenosyltransferase: 123515823.
1-(5'-Phosphoribosyl)-5-amino-4-imidazolecarboxamide <=> 5-Amino-4-imidazolecarboxyamide. 1-(5'-Phosphoribosyl)-5-amino-4-imidazolecarboxamide + Diphosphate <=> 5-Amino-4-imidazolecarboxyamide + 5-Phospho-alpha-D-ribose 1-diphosphate (R04378, EC 2.4.2.7). Catalysed by adenine phosphoribosyltransferase: Aprt.
Hypoxanthine <=> Deoxyinosine. Deoxyinosine + Orthophosphate <=> Hypoxanthine + 2-Deoxy-D-ribose 1-phosphate (R02748, EC 2.4.2.1). Catalysed by purine-nucleoside phosphorylase: 123510271.
IMP <=> Hypoxanthine. IMP + Diphosphate <=> Hypoxanthine + 5-Phospho-alpha-D-ribose 1-diphosphate (R01132, EC 2.4.2.8). Catalysed by hypoxanthine phosphoribosyltransferase: 123512061.
IMP <=> GMP. IMP + Ammonia + NADP+ <=> GMP + NADPH + H+ (R01134, EC 1.7.1.7). Catalysed by GMP reductase: 123518898.
Dimethylallyl diphosphate <=> tRNA containing 6-isopentenyladenosine. Dimethylallyl diphosphate + tRNA adenine <=> Diphosphate + tRNA containing 6-isopentenyladenosine (R01122, EC 2.5.1.75). Catalysed by tRNA dimethylallyltransferase: 123501835.
3-Methyl-2-oxobutanoic acid <=> [Dihydrolipoyllysine-residue (2-methylpropanoyl)transferase] S-(2-methylpropanoyl)dihydrolipoyllysine. 3-Methyl-2-oxobutanoic acid + Enzyme N6-(lipoyl)lysine <=> [Dihydrolipoyllysine-residue (2-methylpropanoyl)transferase] S-(2-methylpropanoyl)dihydrolipoyllysine + CO2 (R01701, EC 1.2.4.4). Catalysed by 2-oxoisovalerate dehydrogenase E1 component subunit alpha: BckdhA; 2-oxoisovalerate dehydrogenase E1 component subunit beta: BckdhB.
2-Oxobutanoate <=> 2-(alpha-Hydroxypropyl)thiamine diphosphate. 2-Oxobutanoate + Thiamin diphosphate <=> 2-(alpha-Hydroxypropyl)thiamine diphosphate + CO2 (R10996, EC 1.2.4.4). Catalysed by 2-oxoisovalerate dehydrogenase E1 component subunit alpha: BckdhA; 2-oxoisovalerate dehydrogenase E1 component subunit beta: BckdhB.
2-(alpha-Hydroxypropyl)thiamine diphosphate <=> Enzyme N6-(S-propyldihydrolipoyl)lysine. 2-(alpha-Hydroxypropyl)thiamine diphosphate + Enzyme N6-(lipoyl)lysine <=> Enzyme N6-(S-propyldihydrolipoyl)lysine + Thiamin diphosphate (R10997, EC 1.2.4.4). Catalysed by 2-oxoisovalerate dehydrogenase E1 component subunit alpha: BckdhA; 2-oxoisovalerate dehydrogenase E1 component subunit beta: BckdhB.
(S)-3-Methyl-2-oxopentanoic acid <=> [Dihydrolipoyllysine-residue (2-methylpropanoyl)transferase] S-(2-methylbutanoyl)dihydrolipoyllysine. (S)-3-Methyl-2-oxopentanoic acid + Enzyme N6-(lipoyl)lysine <=> [Dihydrolipoyllysine-residue (2-methylpropanoyl)transferase] S-(2-methylbutanoyl)dihydrolipoyllysine + CO2 (R04225, EC 1.2.4.4). Catalysed by 2-oxoisovalerate dehydrogenase E1 component subunit alpha: BckdhA; 2-oxoisovalerate dehydrogenase E1 component subunit beta: BckdhB.
(S)-2-Methylbutanoyl-CoA <=> [Dihydrolipoyllysine-residue (2-methylpropanoyl)transferase] S-(2-methylbutanoyl)dihydrolipoyllysine. (S)-2-Methylbutanoyl-CoA + Enzyme N6-(dihydrolipoyl)lysine <=> CoA + [Dihydrolipoyllysine-residue (2-methylpropanoyl)transferase] S-(2-methylbutanoyl)dihydrolipoyllysine (R03174, EC 2.3.1.168). Catalysed by 2-oxoisovalerate dehydrogenase E2 component (dihydrolipoyl transacylase): Dbct.
alpha-D-Glucose <=> D-Fructose (R00878, EC 5.3.1.5). Catalysed by xylose isomerase: 123503588, 123503594.
D-Fructose <=> D-Fructose 6-phosphate. ATP + D-Fructose <=> ADP + D-Fructose 6-phosphate (R00760, EC 2.7.1.1). Catalysed by hexokinase: 123514759, Hex-A.
D-Fructose <=> D-Fructose 1-phosphate. ATP + D-Fructose <=> ADP + D-Fructose 1-phosphate (R00866, EC 2.7.1.3). Catalysed by ketohexokinase: 123507379.
D-Fructose 1-phosphate <=> Glycerone phosphate. D-Fructose 1-phosphate <=> Glycerone phosphate + D-Glyceraldehyde (R02568, EC 4.1.2.13). Catalysed by fructose-bisphosphate aldolase, class I: 123498069, 123520695.
alpha-D-Glucose <=> beta-D-Glucose (R01602, EC 5.1.3.3). Catalysed by aldose 1-epimerase: 123507073.
beta-D-Glucose <=> beta-D-Glucose 6-phosphate. ATP + beta-D-Glucose <=> ADP + beta-D-Glucose 6-phosphate (R01600, EC 2.7.1.1). Catalysed by hexokinase: 123514759, Hex-A.
beta-D-Glucose <=> beta-D-Glucose 6-phosphate. beta-D-Glucose + ADP <=> beta-D-Glucose 6-phosphate + AMP (R09086, EC 2.7.1.147). Catalysed by ADP-dependent glucokinase: 123513528.
alpha-D-Glucose <=> Dextrin. Dextrin + H2O <=> D-Glucose + Dextrin (R01791, EC 3.2.1.3). Catalysed by maltase-glucoamylase: 123500068.
alpha-D-Glucose 6-phosphate <=> alpha-D-Glucose. alpha-D-Glucose 6-phosphate + H2O <=> alpha-D-Glucose + Orthophosphate (R01788, EC 3.1.3.9). Catalysed by glucose-6-phosphatase: 123505685, 123516530.
(Man)1 (Ser/Thr)1 <=> (GlcNAc)1 (Man)1 (Ser/Thr)1. UDP-N-acetyl-D-glucosamine + G13027 <=> UDP + G13026 (R07619, EC 2.4.1.-). Catalysed by beta-1,2-N-acetylglucosaminyltransferase: 123498132, 123501396, 123501457, 123505816, 123506331, 123507675, 123507677, 123516120, 123516262, 123517374, 123520744.
CTP <=> CMP. CTP + H2O <=> CMP + Diphosphate (R00515, EC 3.6.1.9). Catalysed by ectonucleotide pyrophosphatase/phosphodiesterase family member 1/3: 123506094, 123506211, 123508636, 123509890, Tengl1, 123519569.
CMP <=> Cytidine. CMP + H2O <=> Cytidine + Orthophosphate (R00511, EC 3.1.3.5, 3.1.3.91). Catalysed by 5'-nucleotidase: 123513884, Nt5b; 5'-nucleotidase: 123514214; 7-methylguanosine nucleotidase: cN-IIIB (123511251).
Cytidine <=> Uridine. Cytidine + H2O <=> Uridine + Ammonia (R01878, EC 3.5.4.5). Catalysed by cytidine deaminase: 123511003.
Malonate <=> Malonyl-CoA. ATP + Malonate + CoA <=> AMP + Diphosphate + Malonyl-CoA (R12300, EC 6.2.1.76, 6.2.1.-). Catalysed by malonyl-CoA/methylmalonyl-CoA synthetase: Acsf3.
Uracil <=> Pseudouridine 5'-phosphate. Uracil + D-Ribose 5-phosphate <=> Pseudouridine 5'-phosphate + H2O (R01055, EC 4.2.1.70). Catalysed by pseudouridylate synthase / pseudouridine kinase: 123515584.
CMP <=> Cytidine. ATP + Cytidine <=> ADP + CMP (R00513, EC 2.7.1.48). Catalysed by uridine kinase: Uck (123503977), l(2)k01209 (123503992).
CMP <=> Cytidine. UTP + Cytidine <=> UDP + CMP (R00516). Catalysed by uridine kinase: Uck, l(2)k01209.
CMP <=> Cytidine. GTP + Cytidine <=> GDP + CMP (R00517, EC 2.7.1.48). Catalysed by uridine kinase: Uck, l(2)k01209.
CMP <=> Cytidine. dATP + Cytidine <=> dADP + CMP (R01548). Catalysed by uridine kinase: Uck, l(2)k01209.
CMP <=> Cytidine. dGTP + Cytidine <=> dGDP + CMP (R02091). Catalysed by uridine kinase: Uck, l(2)k01209.
CMP <=> Cytidine. dCTP + Cytidine <=> dCDP + CMP (R02371). Catalysed by uridine kinase: Uck, l(2)k01209.
CMP <=> Cytidine. dUTP + Cytidine <=> dUDP + CMP (R02372). Catalysed by uridine kinase: Uck, l(2)k01209.
CTP <=> CDP. CTP + H2O <=> CDP + Orthophosphate (R00569, EC 3.6.1.5). Catalysed by apyrase: 123518763.
CDP <=> CMP. ATP + CMP <=> ADP + CDP (R00512, EC 2.7.4.14). Catalysed by UMP-CMP kinase: Dak1.
CDP <=> CMP. CDP + H2O <=> CMP + Orthophosphate (R00514, EC 3.6.1.5). Catalysed by apyrase: 123518763.
dCTP <=> dCMP. dCTP + H2O <=> dCMP + Diphosphate (R01668, EC 3.6.1.12). Catalysed by dCTP diphosphatase: 123499862.
UTP <=> UDP. UTP + H2O <=> UDP + Orthophosphate (R00159, EC 3.6.1.5). Catalysed by apyrase: 123518763.
dUDP <=> dUMP. ATP + dUMP <=> ADP + dUDP (R02098, EC 2.7.4.9). Catalysed by dTMP kinase: 123513084.
L-Lysine + Biotin <=> Biocytin. Biocytin + H2O <=> Biotin + L-Lysine (R01077, EC 3.5.1.12). Catalysed by biotinidase: 123518658.
D-Proline <=> 1-Pyrroline-2-carboxylate. D-Proline + Oxygen <=> 1-Pyrroline-2-carboxylate + Hydrogen peroxide (R02894, EC 1.4.3.3). Catalysed by D-amino-acid oxidase: Daao2.
(S)-2,3,4,5-Tetrahydropyridine-2-carboxylate <=> L-Pipecolate. L-Pipecolate + Oxygen <=> (S)-2,3,4,5-Tetrahydropyridine-2-carboxylate + Hydrogen peroxide (R02204, EC 1.5.3.7). Catalysed by sarcosine oxidase / L-pipecolate oxidase: 123499355, 123519617.
L-Serine <=> D-Serine (R00589, EC 5.1.1.18). Catalysed by serine racemase: 123509500.
D-Serine <=> Pyruvate. D-Serine <=> Pyruvate + Ammonia (R00221, EC 4.3.1.18). Catalysed by D-serine ammonia-lyase: 123520698.
L-Serine <=> Dehydroalanine. L-Serine <=> Dehydroalanine + H2O (R00590, EC 4.3.1.17). Catalysed by L-serine/L-threonine ammonia-lyase: 123515914.
L-Serine <=> L-Cysteine. L-Serine + Hydrogen sulfide <=> L-Cysteine + H2O (R00891, EC 4.2.1.22). Catalysed by cystathionine beta-synthase: 123498546.
L-Serine <=> 5,10-Methylenetetrahydromethanopterin. L-Serine + 5,6,7,8-Tetrahydromethanopterin <=> 5,10-Methylenetetrahydromethanopterin + Glycine + H2O (R09099, EC 2.1.2.1). Catalysed by glycine hydroxymethyltransferase: 123509152, 123520228.
UDP-N-acetyl-alpha-D-glucosamine <=> Chitin. UDP-N-acetyl-alpha-D-glucosamine + Chitin <=> UDP + Chitin (R02335, EC 2.4.1.16). Catalysed by chitin synthase: kkv (123517153).
Chitin <=> N-Acetyl-D-glucosamine. Chitin + H2O <=> N-Acetyl-D-glucosamine + Chitin (R01206, EC 3.2.1.14). Catalysed by chitinase: 123499486, Cht7 (123510162), 123513298, 123514819, 123515053, 123515074, 123515186, 123515884, 123517691.
Chitin <=> Chitobiose. Chitin + H2O <=> Chitobiose + Chitin (R02334, EC 3.2.1.14). Catalysed by chitinase: 123499486, Cht7, 123513298, 123514819, 123515053, 123515074, 123515186, 123515884, 123517691.
Chitobiose <=> N-Acetyl-D-glucosamine. Chitobiose + H2O <=> 2 N-Acetyl-D-glucosamine (R00022, EC 3.2.1.52). Catalysed by hexosaminidase: 123505495, 123506085, 123513144, 123513342, 123515739, 123517438, 123520706, 123520725, 123520778.
Uroporphyrinogen I <=> Coproporphyrinogen I. Uroporphyrinogen I <=> Coproporphyrinogen I + 4 CO2 (R04972, EC 4.1.1.37). Catalysed by uroporphyrinogen decarboxylase: Urod.
Chlorophyllide <=> Chlorophyll a. Chlorophyll a + H2O <=> Chlorophyllide + Phytol (R05618, EC 3.1.1.14). Catalysed by chlorophyllase: 123505794, 123505801.
Heme <=> Biliverdin. Heme + 3 [Reduced NADPH---hemoprotein reductase] + 3 Oxygen <=> Biliverdin + CO + Fe2+ + 3 [Oxidized NADPH---hemoprotein reductase] + 3 H2O (R00311, EC 1.14.14.18). Catalysed by heme oxygenase 2: Ho (123514285).
Heme <=> Cytochrome c. Cytochrome c <=> Apocytochrome c + Heme (R02480, EC 4.4.1.17). Catalysed by cytochrome c heme-lyase: Cchl (123516792).
Heme <=> Heme O. Heme + H2O + trans,trans-Farnesyl diphosphate <=> Heme O + Diphosphate (R07411, EC 2.5.1.141). Catalysed by heme o synthase: Cox10 (123516624).
Heme O <=> Heme A. Heme O + H2O + 2 Acceptor <=> Heme A + 2 Reduced acceptor (R07412, EC 1.17.99.9). Catalysed by heme a synthase: 123515582.
L-Proline <=> Hydroxyproline. L-Proline + 2-Oxoglutarate + Oxygen <=> Hydroxyproline + Succinate + CO2 (R01252, EC 1.14.11.2). Catalysed by prolyl 4-hydroxylase: 123500016, 123504991, PH4alphaEFB (123505891), 123511975, 123513338, 123520361.
Hydroxyproline <=> L-1-Pyrroline-3-hydroxy-5-carboxylate. Hydroxyproline + NAD+ <=> L-1-Pyrroline-3-hydroxy-5-carboxylate + NADH + H+ (R03291, EC 1.5.1.2). Catalysed by pyrroline-5-carboxylate reductase: 123512617, 123512625, 123519991.
Hydroxyproline <=> L-1-Pyrroline-3-hydroxy-5-carboxylate. Hydroxyproline + NADP+ <=> L-1-Pyrroline-3-hydroxy-5-carboxylate + NADPH + H+ (R03293, EC 1.5.1.2). Catalysed by pyrroline-5-carboxylate reductase: 123512617, 123512625, 123519991.
Hydroxyproline <=> L-1-Pyrroline-3-hydroxy-5-carboxylate. Hydroxyproline + Quinone <=> L-1-Pyrroline-3-hydroxy-5-carboxylate + Hydroquinone (R03295, EC 1.5.5.3). Catalysed by hydroxyproline dehydrogenase: 123520676.
alpha-D-Ribose 1-phosphate <=> D-Ribose 5-phosphate (R01057, EC 5.4.2.2, 5.4.2.7). Catalysed by phosphoglucomutase: Pgm1; phosphoglucomutase / phosphopentomutase: Pgm2a.
UMP <=> UTP. UTP + H2O <=> UMP + Diphosphate (R00662, EC 3.6.1.9). Catalysed by ectonucleotide pyrophosphatase/phosphodiesterase family member 1/3: 123506094, 123506211, 123508636, 123509890, Tengl1, 123519569.
UMP <=> Uridine. UMP + H2O <=> Uridine + Orthophosphate (R00963, EC 3.1.3.5). Catalysed by 5'-nucleotidase: 123513884, Nt5b; 5'-nucleotidase: 123514214.
UMP <=> Uridine. UTP + Uridine <=> UDP + UMP (R00967). Catalysed by uridine kinase: Uck, l(2)k01209.
UMP <=> Uridine. GTP + Uridine <=> GDP + UMP (R00968, EC 2.7.1.48). Catalysed by uridine kinase: Uck, l(2)k01209.
UMP <=> Uridine. ITP + Uridine <=> IDP + UMP (R00970). Catalysed by uridine kinase: Uck, l(2)k01209.
UMP <=> Uridine. dGTP + Uridine <=> dGDP + UMP (R01880). Catalysed by uridine kinase: Uck, l(2)k01209.
UMP <=> Uridine. dTTP + Uridine <=> dTDP + UMP (R02097). Catalysed by uridine kinase: Uck, l(2)k01209.
UMP <=> Uridine. dCTP + Uridine <=> dCDP + UMP (R02327). Catalysed by uridine kinase: Uck, l(2)k01209.
UMP <=> Uridine. dUTP + Uridine <=> dUDP + UMP (R02332). Catalysed by uridine kinase: Uck, l(2)k01209.
Riboflavin <=> FMN. FMN + H2O <=> Riboflavin + Orthophosphate (R00548, EC 3.1.3.2). Catalysed by low molecular weight phosphotyrosine protein phosphatase: 123513169; lysosomal acid phosphatase: 123501208.
FAD <=> FMN. FAD + H2O <=> AMP + FMN (R00160, EC 3.6.1.9). Catalysed by ectonucleotide pyrophosphatase/phosphodiesterase family member 1/3: 123506094, 123506211, 123508636, 123509890, Tengl1, 123519569.
Thiamin diphosphate <=> Thiamin monophosphate. Thiamin diphosphate + H2O <=> Thiamin monophosphate + Orthophosphate (R00615, EC 3.6.1.15). Catalysed by nucleoside-triphosphatase: 123513745.
Thiamin diphosphate <=> Thiamin triphosphate. Thiamin diphosphate + ADP <=> Thiamin triphosphate + AMP (R11319, EC 2.7.4.3). Catalysed by adenylate kinase: Ak1, Ak2.
1-Phosphatidyl-D-myo-inositol <=> Inositol 1-phosphate. 1-Phosphatidyl-D-myo-inositol + H2O <=> Inositol 1-phosphate + 1,2-Diacyl-sn-glycerol (R03332, EC 3.1.4.11). Catalysed by phosphatidylinositol phospholipase C, gamma-1: 123498080; phosphatidylinositol phospholipase C, delta: 123509117; phosphatidylinositol phospholipase C, beta: Plc21C, norpA; phosphatidylinositol phospholipase C, epsilon: 123501759.
Inositol 1-phosphate <=> myo-Inositol. Inositol 1-phosphate + H2O <=> myo-Inositol + Orthophosphate (R01185, EC 3.1.3.25). Catalysed by myo-inositol-1(or 4)-monophosphatase: 123504856.
myo-Inositol + CDP-diacylglycerol <=> 1-Phosphatidyl-D-myo-inositol. CDP-diacylglycerol + myo-Inositol <=> CMP + 1-Phosphatidyl-D-myo-inositol (R01802, EC 2.7.8.11). Catalysed by CDP-diacylglycerol--inositol 3-phosphatidyltransferase: Pis (123504294).
1-Phosphatidyl-D-myo-inositol <=> 1-Phosphatidyl-1D-myo-inositol 3-phosphate. ATP + 1-Phosphatidyl-D-myo-inositol <=> ADP + 1-Phosphatidyl-1D-myo-inositol 3-phosphate (R03362, EC 2.7.1.137, 2.7.1.154). Catalysed by phosphatidylinositol 3-kinase: Pi3K59F (123513025); phosphatidylinositol-4-phosphate 3-kinase: Pi3K68D (123504774).
1-Phosphatidyl-D-myo-inositol <=> 1-Phosphatidyl-1D-myo-inositol 3-phosphate. 1-Phosphatidyl-1D-myo-inositol 3-phosphate + H2O <=> 1-Phosphatidyl-D-myo-inositol + Orthophosphate (R03363, EC 3.1.3.67). Catalysed by phosphatidylinositol-3,4,5-trisphosphate 3-phosphatase and dual-specificity protein phosphatase PTEN: 123501972.
1-Phosphatidyl-D-myo-inositol <=> 1-Phosphatidyl-1D-myo-inositol 4-phosphate. 1-Phosphatidyl-1D-myo-inositol 4-phosphate + H2O <=> 1-Phosphatidyl-D-myo-inositol + Orthophosphate (R11680, EC 3.1.3.-). Catalysed by phosphatidylinositol 4-phosphatase: Sac1 (123510508); phosphatidylinositol 4-phosphatase: sp3 (123509900).
1-Phosphatidyl-1D-myo-inositol 4-phosphate <=> 1-Phosphatidyl-D-myo-inositol 4,5-bisphosphate. 1-Phosphatidyl-D-myo-inositol 4,5-bisphosphate + H2O <=> 1-Phosphatidyl-1D-myo-inositol 4-phosphate + Orthophosphate (R04404, EC 3.1.3.36). Catalysed by inositol polyphosphate 5-phosphatase INPP5B/F: Ocrl (123507583); inositol polyphosphate 5-phosphatase INPP5E: INPP5E (123508043); synaptojanin: Synj (123515998).
1-Phosphatidyl-1D-myo-inositol 4-phosphate <=> 1-Phosphatidyl-1D-myo-inositol 3,4-bisphosphate. ATP + 1-Phosphatidyl-1D-myo-inositol 4-phosphate <=> ADP + 1-Phosphatidyl-1D-myo-inositol 3,4-bisphosphate (R05795, EC 2.7.1.154). Catalysed by phosphatidylinositol-4-phosphate 3-kinase: Pi3K68D.
(GlcN)1 (Ino(acyl)-P)1 (Man)3 (EtN)1 (P)1 <=> (GlcN)1 (Ino(acyl)-P)1 (Man)4 (EtN)1 (P)1. Dolichyl phosphate D-mannose + G00149 <=> Dolichyl phosphate + G00140 (R07129, EC 2.4.1.-). Catalysed by GPI mannosyltransferase 4: PIG-Z (123501454).
(GlcN)1 (Ino(acyl)-P)1 (Man)4 (EtN)1 (P)1 <=> (GlcN)1 (Ino(acyl)-P)1 (Man)4 (EtN)2 (P)2. Phosphatidylethanolamine + G00140 <=> 1,2-Diacyl-sn-glycerol + G00141 (R05923, EC 2.7.-.-). Catalysed by GPI ethanolamine phosphate transferase 2/3 subunit F: PIG-F; GPI ethanolamine phosphate transferase 3 subunit O: PIG-O.
(GlcN)1 (Ino(acyl)-P)1 (Man)4 (EtN)2 (P)2 <=> (GlcN)1 (Ino(acyl)-P)1 (Man)4 (EtN)3 (P)3. Phosphatidylethanolamine + G00141 <=> 1,2-Diacyl-sn-glycerol + G00151 (R05924, EC 2.7.-.-). Catalysed by GPI ethanolamine phosphate transferase 2/3 subunit F: PIG-F; ethanolamine phosphate transferase 2 subunit G: PIG-G.
2-Polyprenyl-6-methoxyphenol <=> 2-Polyprenyl-6-methoxy-1,4-benzoquinone. 2-Polyprenyl-6-methoxyphenol + Oxygen <=> 2-Polyprenyl-6-methoxy-1,4-benzoquinone + H2O (R08773, EC 1.14.13.-). Catalysed by 4-hydroxy-3-polyprenylbenzoate 5-hydroxylase / 2-methoxy-6-polyprenylphenol 4-hydroxylase: Coq6.
2-Polyprenyl-6-methoxy-1,4-benzoquinone <=> 2-Polyprenyl-3-methyl-6-methoxy-1,4-benzoquinone. 2-Polyprenyl-6-methoxy-1,4-benzoquinone + S-Adenosyl-L-methionine <=> 2-Polyprenyl-3-methyl-6-methoxy-1,4-benzoquinone + S-Adenosyl-L-homocysteine (R08774). Catalysed by 2-methoxy-6-polyprenyl-1,4-benzoquinol methylase: Coq5.
2-Polyprenyl-3-methyl-6-methoxy-1,4-benzoquinone <=> 2-Polyprenyl-3-methyl-5-hydroxy-6-methoxy-1,4-benzoquinone. 2-Polyprenyl-3-methyl-6-methoxy-1,4-benzoquinone + Reduced acceptor + Oxygen <=> 2-Polyprenyl-3-methyl-5-hydroxy-6-methoxy-1,4-benzoquinone + Acceptor + H2O (R08775, EC 1.14.13.-). Catalysed by 3-demethoxyubiquinol 3-hydroxylase: Coq7.
L-Homocysteine <=> L-Methionine. S-Methyl-L-methionine + L-Homocysteine <=> 2 L-Methionine (R11063, EC 2.1.1.10). Catalysed by homocysteine S-methyltransferase: 123505602.
UDP-glucose <=> D-Glucose 1-phosphate. UDP-glucose + H2O <=> UMP + D-Glucose 1-phosphate (R00287, EC 3.6.1.9). Catalysed by ectonucleotide pyrophosphatase/phosphodiesterase family member 1/3: 123506094, 123506211, 123508636, 123509890, Tengl1, 123519569.
Sucrose <=> D-Glucose + D-Fructose. Sucrose + H2O <=> D-Fructose + D-Glucose (R00801, EC 3.2.1.20). Catalysed by alpha-glucosidase: 123509917, 123510103, 123512953; maltase-glucoamylase: 123500068; lysosomal alpha-glucosidase: 123506837, 123519351.
alpha,alpha-Trehalose <=> D-Glucose. alpha,alpha-Trehalose + H2O <=> 2 D-Glucose (R00010, EC 3.2.1.28). Catalysed by alpha,alpha-trehalase: 123512985, 123518630.
UDP-glucose <=> alpha,alpha'-Trehalose 6-phosphate. UDP-glucose + alpha-D-Glucose 6-phosphate <=> UDP + alpha,alpha'-Trehalose 6-phosphate (R02737, EC 2.4.1.15). Catalysed by trehalose 6-phosphate synthase/phosphatase: 123514559, 123515230.
alpha,alpha'-Trehalose 6-phosphate <=> alpha,alpha-Trehalose. alpha,alpha'-Trehalose 6-phosphate + H2O <=> alpha,alpha-Trehalose + Orthophosphate (R02778, EC 3.1.3.12). Catalysed by trehalose 6-phosphate synthase/phosphatase: 123514559, 123515230.
UDP-glucuronate <=> D-Glucuronate. UDP-glucuronate + H2O <=> UDP + D-Glucuronate (R08615, EC 2.4.1.17). Catalysed by glucuronosyltransferase: 123498964, 123502919, 123508568, 123508570, 123508574, 123508816, 123508956, 123515527.
D-Glucuronolactone <=> D-Glucarate. D-Glucuronolactone + NAD+ + 2 H2O <=> D-Glucarate + NADH + H+ (R02957, EC 1.2.1.3). Catalysed by aldehyde dehydrogenase (NAD+): Aldh, 123511224, 123520828; aldehyde dehydrogenase family 9 member A1: 123515200; aldehyde dehydrogenase family 7 member A1: Aldh7A1.
(GlcNAc)3 (Man)3 (Asn)1 <=> (GlcNAc)3 (LFuc)1 (Man)3 (Asn)1. GDP-L-fucose + G00014 <=> GDP + G10770 (R09319, EC 2.4.1.68). Catalysed by glycoprotein 6-alpha-L-fucosyltransferase: 123516985, FucT6.
(Gal)1 (GlcNAc)3 (LFuc)1 (Man)3 (Asn)1 <=> (Gal)1 (GlcNAc)2 (LFuc)1 (Man)3 (Asn)1. G13057 + H2O <=> N-Acetyl-D-glucosamine + G13058 (R09323, EC 3.2.1.52). Catalysed by hexosaminidase: 123499628, 123503866, 123508953, 123517910.
(Gal)1 (GlcNAc)2 (LFuc)1 (Man)3 (Asn)1 <=> (Gal)1 (GlcNAc)2 (LFuc)2 (Man)3 (Asn)1. GDP-L-fucose + G13058 <=> GDP + G13059 (R09324, EC 2.4.1.-). Catalysed by alpha-1,3-fucosyltransferase: 123499181, 123502870, 123503699, 123503749, 123506305.
(GlcNAc)3 (LFuc)1 (Man)3 (Asn)1 <=> (GlcNAc)3 (LFuc)2 (Man)3. GDP-L-fucose + G10770 <=> GDP + G05477 (R11318, EC 2.4.1.214). Catalysed by glycoprotein 3-alpha-L-fucosyltransferase: FucTA (123512710).
(GlcNAc)4 (Man)3 (Xyl)1 (Asn)1 <=> (GlcNAc)4 (LFuc)1 (Man)3 (Xyl)1 (Asn)1. GDP-L-fucose + G00179 <=> GDP + G13056 (R09318, EC 2.4.1.214). Catalysed by glycoprotein 3-alpha-L-fucosyltransferase: FucTA.
Indole-3-acetaldehyde <=> Indole-3-acetate. Indole-3-acetaldehyde + NAD+ + H2O <=> Indole-3-acetate + NADH + H+ (R02678, EC 1.2.1.3). Catalysed by aldehyde dehydrogenase (NAD+): Aldh, 123511224, 123520828; aldehyde dehydrogenase family 9 member A1: 123515200; aldehyde dehydrogenase family 7 member A1: Aldh7A1.
3,4-Dihydroxyphenylacetaldehyde <=> 3,4-Dihydroxyphenylacetate. 3,4-Dihydroxyphenylacetaldehyde + NAD+ + H2O <=> 3,4-Dihydroxyphenylacetate + NADH + H+ (R03300, EC 1.2.1.5). Catalysed by aldehyde dehydrogenase (NAD(P)+): Aldh-III, 123510385.
3,4-Dihydroxyphenylacetaldehyde <=> 3,4-Dihydroxyphenylacetate. 3,4-Dihydroxyphenylacetaldehyde + NADP+ + H2O <=> 3,4-Dihydroxyphenylacetate + NADPH + H+ (R03302, EC 1.2.1.5). Catalysed by aldehyde dehydrogenase (NAD(P)+): Aldh-III, 123510385.
L-Formylkynurenine <=> Formylanthranilate. L-Formylkynurenine + H2O <=> Formylanthranilate + L-Alanine (R03936, EC 3.7.1.3). Catalysed by kynureninase: 123511571.
Formylanthranilate <=> Anthranilate. Formylanthranilate + H2O <=> Formate + Anthranilate (R00988, EC 3.5.1.9). Catalysed by arylformamidase: 123509269.
Anthranilate <=> L-Kynurenine. L-Kynurenine + H2O <=> Anthranilate + L-Alanine (R00987, EC 3.7.1.3). Catalysed by kynureninase: 123511571.
L-Kynurenine <=> 4-(2-Aminophenyl)-2,4-dioxobutanoate. L-Kynurenine + 2-Oxoglutarate <=> 4-(2-Aminophenyl)-2,4-dioxobutanoate + L-Glutamate (R01956, EC 2.6.1.7). Catalysed by kynurenine---oxoglutarate transaminase / cysteine-S-conjugate beta-lyase / glutamine---phenylpyruvate transaminase: Kyat; kynurenine/2-aminoadipate aminotransferase: 123514004, 123514052, 123515719.
3-Hydroxyanthranilate <=> Cinnavalininate. 2 3-Hydroxyanthranilate + 4 Oxygen <=> Cinnavalininate + 2 Superoxide + 2 Hydrogen peroxide + 2 H+ (R02670, EC 1.11.1.6). Catalysed by catalase: 123505620.
Nicotinate D-ribonucleotide <=> Nicotinate. Nicotinate D-ribonucleotide + Diphosphate + ADP + Orthophosphate <=> Nicotinate + 5-Phospho-alpha-D-ribose 1-diphosphate + ATP + H2O + H+ (R01724, EC 6.3.4.21). Catalysed by nicotinate phosphoribosyltransferase: Naprt (123511394).
Nicotinate D-ribonucleotide <=> Deamino-NAD+. Deamino-NAD+ + H2O <=> AMP + Nicotinate D-ribonucleotide (R03004, EC 3.6.1.22, 3.6.1.9). Catalysed by ectonucleotide pyrophosphatase/phosphodiesterase family member 1/3: 123506094, 123506211, 123508636, 123509890, Tengl1, 123519569; NAD+ diphosphatase: 123514688.
Nicotinate D-ribonucleotide <=> Nicotinate D-ribonucleoside. Nicotinate D-ribonucleotide + H2O <=> Nicotinate D-ribonucleoside + Orthophosphate (R03346, EC 3.1.3.5). Catalysed by 5'-nucleotidase: 123513884, Nt5b; 5'-nucleotidase: 123514214.
Nicotinate D-ribonucleoside <=> Nicotinate. Nicotinate D-ribonucleoside + Orthophosphate <=> Nicotinate + alpha-D-Ribose 1-phosphate + H+ (R02295, EC 2.4.2.1). Catalysed by purine-nucleoside phosphorylase: 123510271.
Nicotinate D-ribonucleotide <=> Nicotinate D-ribonucleoside. Nicotinate D-ribonucleotide + ADP <=> Nicotinate D-ribonucleoside + ATP (R03347, EC 2.7.1.173). Catalysed by nicotinamide/nicotinate riboside kinase: 123512319.
NAD+ <=> Nicotinamide. NAD+ + H2O <=> Nicotinamide + ADP-ribose (R00102, EC 3.2.2.6). Catalysed by NAD(+) hydrolase SARM1: 123519528.
NAD+ <=> NADP+. ATP + NAD+ <=> ADP + NADP+ (R00104, EC 2.7.1.23). Catalysed by NAD+ kinase: 123512572, Nadk2 (123514528).
NAD+ <=> Nicotinamide. NAD+ + Histone N6-acetyl-L-lysine + H2O <=> Nicotinamide + Histone-L-lysine + O-Acetyl-ADP-ribose + H+ (R10633, EC 2.3.1.286). Catalysed by NAD-dependent protein deacetylase sirtuin 1: Sirt1 (123505454); NAD-dependent protein deacetylase sirtuin 2: 123500021; NAD-dependent protein deacetylase sirtuin 3: 123498153; NAD-dependent protein deacetylase/lipoamidase sirtuin 4: Sirt4 (123507781); NAD-dependent protein deacetylase sirtuin 5: 123514623; NAD-dependent protein deacetylase sirtuin 6: Sirt6 (123507500).
NAD+ <=> Nicotinamide. NAD+ + Protein N6-acetyl-L-lysine + H2O <=> Nicotinamide + Protein lysine + O-Acetyl-ADP-ribose + H+ (R10634, EC 2.3.1.286). Catalysed by NAD-dependent protein deacetylase sirtuin 1: Sirt1; NAD-dependent protein deacetylase sirtuin 2: 123500021; NAD-dependent protein deacetylase sirtuin 3: 123498153; NAD-dependent protein deacetylase/lipoamidase sirtuin 4: Sirt4; NAD-dependent protein deacetylase sirtuin 5: 123514623; NAD-dependent protein deacetylase sirtuin 6: Sirt6.
NAD+ <=> NADP+. NADPH + NAD+ + H+ <=> NADP+ + NADH + H+ (R13176, EC 7.1.1.1). Catalysed by proton-translocating NAD(P)+ transhydrogenase: 123499250.
dGDP <=> dGTP. dGTP + Pyruvate <=> dGDP + Phosphoenolpyruvate (R01858, EC 2.7.1.40). Catalysed by pyruvate kinase: 123511015.
dGDP <=> dGMP. ATP + dGMP <=> ADP + dGDP (R02090, EC 2.7.4.8). Catalysed by guanylate kinase: 123514308.
dCDP <=> dCMP. ATP + dCMP <=> ADP + dCDP (R01665, EC 2.7.4.14). Catalysed by UMP-CMP kinase: Dak1.
dCDP <=> dCMP. dCDP + H2O <=> dCMP + Orthophosphate (R01667, EC 3.6.1.12). Catalysed by dCTP diphosphatase: 123499862.
Links Enzyme N6-(lipoyl)lysine + 4-Methyl-2-oxopentanoate and [Dihydrolipoyllysine-residue (2-methylpropanoyl)transferase] S-(3-methylbutanoyl)dihydrolipoyllysine. 4-Methyl-2-oxopentanoate + Enzyme N6-(lipoyl)lysine <=> [Dihydrolipoyllysine-residue (2-methylpropanoyl)transferase] S-(3-methylbutanoyl)dihydrolipoyllysine + CO2 (R01702, EC 1.2.4.4). Catalysed by 2-oxoisovalerate dehydrogenase E1 component subunit alpha: BckdhA; 2-oxoisovalerate dehydrogenase E1 component subunit beta: BckdhB.
L-Alanine <=> D-Alanine (R00401, EC 5.1.1.1). Catalysed by alanine racemase: 123506248.
L-Arginine <=> N(omega)-Hydroxyarginine. L-Arginine + Oxygen + NADPH + H+ <=> N(omega)-Hydroxyarginine + NADP+ + H2O (R00558, EC 1.14.13.39). Catalysed by nitric-oxide synthase, brain: Nos (123510911).
N(omega)-Hydroxyarginine <=> Nitric oxide. NADPH + 2 N(omega)-Hydroxyarginine + 2 Oxygen + H+ <=> NADP+ + 2 Nitric oxide + 2 L-Citrulline + 2 H2O (R00111, EC 1.14.13.39). Catalysed by nitric-oxide synthase, brain: Nos.
4-Aminobutanoate <=> Homocarnosine. Homocarnosine + H2O <=> 4-Aminobutanoate + L-Histidine (R01992, EC 3.4.13.18). Catalysed by cytosolic nonspecific dipeptidase: Cndp2.
4-Guanidinobutanoate <=> 4-Aminobutanoate. 4-Guanidinobutanoate + H2O <=> 4-Aminobutanoate + Urea (R01990, EC 3.5.3.7). Catalysed by taurocyamine/4-guanidinobutanoate/3-guanidinopropanoate hydrolase: 123506361, 123519636.
D-Arginine <=> 5-Guanidino-2-oxopentanoate. D-Arginine + H2O + Oxygen <=> 5-Guanidino-2-oxopentanoate + Ammonia + Hydrogen peroxide (R02923, EC 1.4.3.3). Catalysed by D-amino-acid oxidase: Daao2.
L-Citrulline <=> L-Arginine. 2 L-Arginine + 4 Oxygen + 3 NADPH + 3 H+ <=> 2 Nitric oxide + 2 L-Citrulline + 3 NADP+ + 4 H2O (R00557, EC 1.14.13.39). Catalysed by nitric-oxide synthase, brain: Nos.
